Purine metabolism in an organism or community that the file does not name
Subsystem of GCF_009876425.1 (pascalaldo/bigg_models_data), a genome-scale metabolic model of an organism or community that the file does not name. It holds 8 reactions and 4 genes.
The model file names no subsystems; reactions are grouped by the subsystem or pathway that their identifiers have in BiGG, VMH, KEGG or MetaCyc, so a group may be only a fragment of its pathway.

- DGDP + H+ + Phosphoenolpyruvate → DGTP + Pyruvate in the cytosol. DGTP:pyruvate 2-O-phosphotransferase, cytosol (EC 2.7.1.40), encoded by CLOINNGCF_009876425_15685.
- ATP + Reduced FMN → DATP + FMN C17H19N4O9P + H2O in the cytosol. ANTDR, encoded by CLOINNGCF_009876425_13680.
- ATP + GTP + 6 H+ → AMP + PppGpp in the cytosol. GDPDPKE, encoded by CLOINNGCF_009876425_21910.
- H2O + PppGpp → GTP + 7 H+ + Diphosphate in the cytosol. PPGPPDPE, encoded by CLOINNGCF_009876425_21910.
- ATP + IDP ⇌ ADP + ITP in the cytosol. Nucleoside diphosphate kinase  ATPIDP (EC 2.7.4.6), encoded by CLOINNGCF_009876425_01740.
- 2-Deoxy-D-ribose 1-phosphate + 2 H+ ⇌ 2-deoxy-alpha-D-ribose 1-phosphate in the cytosol. R1PI, no gene assigned.
- Reduced FMN + GTP → DGTP + FMN C17H19N4O9P + H2O in the cytosol. RNTR2_2, encoded by CLOINNGCF_009876425_13680.
- DADP + H+ + Phosphoenolpyruvate → DATP + Pyruvate in the cytosol. DATP:pyruvate O2-phosphotransferase Purine metabolism EC:2.7.1.40, encoded by CLOINNGCF_009876425_15685.

Genes: CLOINNGCF_009876425_15685, CLOINNGCF_009876425_13680, CLOINNGCF_009876425_21910, CLOINNGCF_009876425_01740